Nucleotide Salvage Pathway in an organism or community that the file does not name
Subsystem of iJB785_no_zero_flux (pnnl-predictive-phenomics/syn_bmca), a genome-scale metabolic model of an organism or community that the file does not name. It holds 21 reactions and 11 genes.
The model file names no subsystems; reactions are grouped by the subsystem or pathway that their identifiers have in BiGG, VMH, KEGG or MetaCyc, so a group may be only a fragment of its pathway.

1. Adenine phosphoribosyltransferase, EC 2.4.2.8, 2.4.2.7
   Adenine + 5-Phospho-alpha-D-ribose 1-diphosphate ⇌ AMP + Diphosphate  (cytosol)
   Genes: None [Synpcc7942_2454]

2. DTMP kinase, EC 2.7.4.13, 2.7.4.12, 2.7.4.9
   ATP + DTMP ⇌ ADP + DTDP  (cytosol)
   Genes: SYNPCC7942_RS00470

3. Nucleoside-diphosphate kinase (ATP:dTDP), EC 2.7.4.6
   ATP + DTDP ⇌ ADP + DTTP  (cytosol)
   Genes: SYNPCC7942_RS12670

4. Ribonucleoside-diphosphate reductase (ADP), EC 1.17.4.1
   ADP + Reduced thioredoxin → DADP + H2O + Oxidized thioredoxin  (cytosol)
   Genes: SYNPCC7942_RS08210

5. Nucleoside-diphosphate kinase (ATP:dADP), EC 2.7.4.6
   ATP + DADP ⇌ ADP + DATP  (cytosol)
   Genes: SYNPCC7942_RS12670

6. Guanylate kinase (GMP:ATP), EC 2.7.4.8
   ATP + GMP ⇌ ADP + GDP  (cytosol)
   Genes: SYNPCC7942_RS06100

7. Cytidylate kinase (CMP), EC 2.7.4.25, 2.7.4.14
   ATP + CMP ⇌ ADP + CDP  (cytosol)
   Genes: SYNPCC7942_RS05900

8. Ribonucleoside-diphosphate reductase (CDP), EC 1.17.4.1
   CDP + Reduced thioredoxin → DCDP + H2O + Oxidized thioredoxin  (cytosol)
   Genes: SYNPCC7942_RS08210

9. Nucleoside-diphosphate kinase (ATP:dCDP), EC 2.7.4.6
   ATP + DCDP ⇌ ADP + DCTP  (cytosol)
   Genes: SYNPCC7942_RS12670

10. DCTP deaminase, EC 3.5.4.13
   DCTP + H2O + H+ → DUTP + Ammonium  (cytosol)
   Genes: SYNPCC7942_RS03695

11. Nucleoside-diphosphate kinase (ATP:dUDP), EC 2.7.4.6
   ATP + DUDP ⇌ ADP + DUTP  (cytosol)
   Genes: SYNPCC7942_RS12670

12. Nucleoside-diphosphate kinase (ATP:CDP), EC 2.7.4.6
   ATP + CDP ⇌ ADP + CTP  (cytosol)
   Genes: SYNPCC7942_RS12670

13. Nicotinate-nucleotide adenylyltransferase, EC 2.7.7.18, 2.7.7.1
   ATP + H+ + Nicotinate D-ribonucleotide ⇌ Deamino-NAD+ + Diphosphate  (cytosol)
   Genes: SYNPCC7942_RS01040 or SYNPCC7942_RS00540

14. UMP kinase, EC 2.7.4.4, 2.7.4.22, 2.7.4.14
   ATP + UMP ⇌ ADP + UDP  (cytosol)
   Genes: SYNPCC7942_RS02570

15. Ribonucleoside-diphosphate reductase (GDP), EC 1.17.4.1
   GDP + Reduced thioredoxin → DGDP + H2O + Oxidized thioredoxin  (cytosol)
   Genes: SYNPCC7942_RS08210

16. Nucleoside-diphosphate kinase (ATP:dGDP), EC 2.7.4.6
   ATP + DGDP ⇌ ADP + DGTP  (cytosol)
   Genes: SYNPCC7942_RS12670

17. Adenylate kinase, EC 2.7.4.3
   AMP + ATP ⇌ 2 ADP  (cytosol)
   Genes: SYNPCC7942_RS11240

18. Uridylate kinase (dUMP), EC 2.7.4.13, 2.7.4.4, 2.7.4.9
   ATP + DUMP ⇌ ADP + DUDP  (cytosol)
   Genes: SYNPCC7942_RS00470

19. Adenosine kinase, EC 2.7.1.74, 2.7.1.20
   Adenosine + ATP → ADP + AMP + H+  (cytosol)

20. Nucleoside-diphosphate kinase (ATP:GDP), EC 2.7.4.6
   ATP + GDP ⇌ ADP + GTP  (cytosol)
   Genes: SYNPCC7942_RS12670

21. Nucleoside-diphosphate kinase (ATP:UDP), EC 2.7.4.6
   ATP + UDP ⇌ ADP + UTP  (cytosol)
   Genes: SYNPCC7942_RS12670